# Sulfur relay system - Saccharolobus solfataricus SARC-C
KEGG pathway ssof04122
Organism: Saccharolobus solfataricus SARC-C (Prokaryotes > Archaea > Thermoproteota > Saccharolobus)
Projected from a reference pathway through KEGG orthologs, so not all of it need apply to this organism.
Class: Genetic Information Processing > Folding, sorting and degradation

Ubiquitin and ubiquitin-like proteins (Ubls) are signalling messengers that control many cellular functions, such as cell proliferation, apoptosis, and DNA repair. It is suggested that Ub-protein modification evolved from prokaryotic sulfurtransfer systems. Molybdenum cofactor (Moco) and thiamin are sulfur-containing cofactors whose biosynthesis includes a key sulfur transfer step that uses unique sulfur carrier proteins, MoaD and ThiS. Ubiquitin, MoaD, and ThiS are all structurally related proteins whose C-termini are activated through adenylation by homologous E1-like enzymes. s2T biosynthesis may share similar chemistry with Moco and thiamin synthesis. In Saccharomyces cerevisiae, Urm1 and Uba4 function as part of a ubl protein conjugation system, though they have sequence homology to bacterial sulfur-transfer enzymes and the ability to function in sulfur transfer.

Interactions and regulation (reference wiring, genes placed by orthology):
- Key: -> activation, -| inhibition, => induced expression, =| repressed expression, --- binding, -+- dissociation, ..> indirect effect, -/- lost interaction, ... state change.
- SULC_0193 [moaX] --- SULC_1317 [moeB]
- SULC_0193 [moaX] -> SULC_0193 [moaX]

Genes:
- SULC_2021: sulfurtransferase [K01011; EC 2.8.1.1, 2.8.1.2]
- SULC_2678: sulfurtransferase [K01011; EC 2.8.1.1, 2.8.1.2]
- moaA (SULC_1379): GTP 3',8-cyclase MoaA [K03639; EC 4.1.99.22]
- SULC_0193: MoaD family protein [K21142; EC 2.8.1.12]
- SULC_1317: HesA/MoeB/ThiF family protein [K21029; EC 2.7.7.80]
- moaC (SULC_1858): cyclic pyranopterin monophosphate synthase MoaC [K03637; EC 4.6.1.17]
- SULC_1037: molybdenum cofactor biosynthesis protein MoaB [K03638; EC 2.7.7.75]
- thiI (SULC_1350): tRNA 4-thiouridine(8) synthase ThiI [K03151; EC 2.8.1.4]
